SRR9220395.asm1 (Gibbons-Lab/2021_microbiome_course_data): Metabolite Repair
Organism: an organism or community that the file does not name
8 reactions and 1 gene.
The model file names no subsystems; reactions are grouped by the subsystem or pathway that their identifiers have in BiGG, VMH, KEGG or MetaCyc, so a group may be only a fragment of its pathway.

- H2O + NADH -> (R)-NADHX in the cytosol. NADH hydratase, encoded by k141_124_44 (can also be spontaneous).
- Adenosine 5'-(3-{5-[(2S)-5-carbamoyl-2-hydroxy-3,4-dihydropyridin-1-yl]-5-deoxy-?-D-ribofuranosyl} dihydrogen diphosphate) <-> (R)-NADHX in the cytosol. NADHX epimerase, no gene assigned.
- H2O + NADH -> Adenosine 5'-(3-{5-[(2S)-5-carbamoyl-2-hydroxy-3,4-dihydropyridin-1-yl]-5-deoxy-?-D-ribofuranosyl} dihydrogen diphosphate) in the cytosol. NADH hydratase, encoded by k141_124_44 (can also be spontaneous).
- ADP + Adenosine 5'-(3-{5-[(2S)-5-carbamoyl-2-hydroxy-3,4-dihydropyridin-1-yl]-5-deoxy-?-D-ribofuranosyl} dihydrogen diphosphate) -> AMP + H+ + NADH + Phosphate in the cytosol. NADHX dehydratase, no gene assigned.
- H2O + NADPH -> (R)-NADPHX in the cytosol. NADPH hydratase, encoded by k141_124_44 (can also be spontaneous).
- (R)-NADPHX <-> (S)-NADPHX in the cytosol. NADPHX epimerase, no gene assigned.
- ADP + (S)-NADPHX -> AMP + H+ + NADPH + Phosphate in the cytosol. NADPHX dehydratase, no gene assigned.
- H2O + NADPH -> (S)-NADPHX in the cytosol. NADPH hydratase, encoded by k141_124_44 (can also be spontaneous).